Propanoate metabolism in Lactiplantibacillus plantarum
Subsystem of Lactobacillus plantarum strain NCU116 (Tjmoutinho/Lactobacillus), a genome-scale metabolic model of Lactiplantibacillus plantarum. It holds 8 reactions and 13 genes.
The model file names no subsystems; reactions are grouped by the subsystem or pathway that their identifiers have in BiGG, VMH, KEGG or MetaCyc, so a group may be only a fragment of its pathway.

1. (S)-2-Methyl-3-oxopropanoyl-CoA:pyruvate carboxyltransferase, EC 2.1.3.1
   Pyruvate + D-methylmalonyl-CoA ⇌ Oxaloacetate + Propionyl-CoA  (cytosol)
   Genes: 1590_._269_._peg_._1957

2. Malonyl-CoA:pyruvate carboxytransferase, EC 2.1.3.1
   Pyruvate + Malonyl-CoA ⇌ Acetyl-CoA + Oxaloacetate  (cytosol)
   Genes: 1590_._269_._peg_._1957

3. propanoyl-CoA:formate C-propanoyltransferase, EC 2.3.1.-, 2.3.1.54
   CoA + 2-Oxobutyrate ⇌ Formate + Propionyl-CoA  (cytosol)
   Genes: 1590_._269_._peg_._1431

4. propanoyl-CoA:phosphate propanoyltransferase, EC 2.3.1.-, 2.3.1.222, 2.3.1.8
   Phosphate + Propionyl-CoA ⇌ CoA + Propionyl phosphate  (cytosol)
   Genes: 1590_._269_._peg_._488

5. ATP:propanoate phosphotransferase, EC 2.7.2.1, 2.7.2.15
   ATP + Propionate ⇌ ADP + Propionyl phosphate  (cytosol)
   Genes: 1590_._269_._peg_._2325 or 1590_._269_._peg_._847 or 1590_._269_._peg_._929

6. 3-oxopropanoate:NADP+ oxidoreductase (CoA-malonylating), EC 1.2.1.-, 1.2.1.18, 1.2.1.75
   NADP + CoA + 3-Oxopropanoate ⇌ NADPH + H+ + Malonyl-CoA  (cytosol)
   Genes: 1590_._269_._peg_._2056

7. Propane-1,3-diol:NAD+ 1-oxidoreductase, EC 1.1.1.1, 1.1.1.202
   NADH + H+ + Propanal ⇌ NAD + Optal  (cytosol)
   Genes: 1590_._269_._peg_._1649

8. 2-Hydroxybutyrate:NAD+ oxidoreductase, EC 1.1.1.27
   NAD + 2-Hydroxybutyrate ⇌ NADH + H+ + 2-Oxobutyrate  (cytosol)
   Genes: 1590_._269_._peg_._108 or 1590_._269_._peg_._2228 or 1590_._269_._peg_._242 or 1590_._269_._peg_._665 or 1590_._269_._peg_._811

Genes: 1590_._269_._peg_._1957, 1590_._269_._peg_._1431, 1590_._269_._peg_._2056, 1590_._269_._peg_._488, 1590_._269_._peg_._2325, 1590_._269_._peg_._847, 1590_._269_._peg_._929, 1590_._269_._peg_._1649, 1590_._269_._peg_._108, 1590_._269_._peg_._2228, 1590_._269_._peg_._242, 1590_._269_._peg_._665, 1590_._269_._peg_._811